EMBL GEMs Trueperella pyogenes 331 TPYO: Inorganic Ion Transport and Metabolism
Organism: Trueperella pyogenes 331 TPYO
24 reactions and 12 genes.
The model file names no subsystems; reactions are grouped by the subsystem or pathway that their identifiers have in BiGG, VMH, KEGG or MetaCyc, so a group may be only a fragment of its pathway.

- H+ [cytosol] + 2 Chloride [periplasm] -> 2 Chloride [cytosol] + H+ [periplasm]. Chloride transport out via proton antiport (2:1) (periplasm), encoded by WP_048712014.1.
- ATP [cytosol] + Cu2+ [cytosol] + H2O [cytosol] -> ADP [cytosol] + H+ [cytosol] + Phosphate [cytosol] + Cu2+ [periplasm]. Copper (Cu+2) ABC transporter (periplasm) (EC 3.6.3.4), encoded by WP_048712604.1.
- Fe2+ [periplasm] + H+ [periplasm] -> Fe2+ [cytosol] + H+ [cytosol]. Iron (II) transport in via proton symport (periplasm), encoded by WP_048711848.1.
- H+ [periplasm] + Potassium [periplasm] -> H+ [cytosol] + Potassium [cytosol]. Potassium transport in via proton symport (periplasm), encoded by WP_048711648.1.
- ATP [cytosol] + H2O [cytosol] + Magnesium [periplasm] -> ADP [cytosol] + H+ [cytosol] + Magnesium [cytosol] + Phosphate [cytosol]. Magnesium (Mg+2) ABC transporter (ubtake, periplasm) (EC 3.6.3.2), encoded by WP_009748170.1 or WP_019127241.1.
- Ammonium [periplasm] <-> Ammonium [cytosol]. Ammonia reversible transport (periplasm), spontaneous (no gene).
- H+ [periplasm] + Phosphate [periplasm] <-> H+ [cytosol] + Phosphate [cytosol]. Phosphate reversible transport via symport (periplasm), encoded by WP_048712327.1.
- ATP [cytosol] + Cadmium [cytosol] + H2O [cytosol] -> ADP [cytosol] + H+ [cytosol] + Phosphate [cytosol] + Cadmium [periplasm]. Cadmium (Cd+2) ABC transporter (periplasm) (EC 3.6.3.46), encoded by WP_048712604.1.
- Cadmium [periplasm] -> Cadmium [cytosol]. Cadmium (+2) transport in via permease (no H+), no gene assigned.
- Cadmium [cytosol] + H+ [periplasm] -> H+ [cytosol] + Cadmium [periplasm]. Cadmium (Cd+2) transport out via proton antiport (periplasm), encoded by WP_048714078.1.
- ATP [cytosol] + Co2+ [cytosol] + H2O [cytosol] -> ADP [cytosol] + H+ [cytosol] + Phosphate [cytosol] + Co2+ [periplasm]. Cobalt (Co+2) ABC transporter (periplasm), encoded by WP_048712604.1.
- ATP [cytosol] + H2O [cytosol] + Co2+ [periplasm] -> ADP [cytosol] + Co2+ [cytosol] + H+ [cytosol] + Phosphate [cytosol]. Cobalt II transport via ABC system periplasm I, no gene assigned.
- Co2+ [cytosol] + H+ [periplasm] -> H+ [cytosol] + Co2+ [periplasm]. Cobalt (Co+2) transport out via proton antiport (periplasm), encoded by WP_048714078.1.
- Co2+ [periplasm] -> Co2+ [cytosol]. Cobalt transport in via permease (no H+), no gene assigned.
- Mn2+ [cytosol] + H+ [periplasm] -> H+ [cytosol] + Mn2+ [periplasm]. Manganese (Mn+2) transport out via proton antiport (periplasm), encoded by WP_048714078.1.
- ATP [cytosol] + H2O [cytosol] + Mn2+ [periplasm] -> ADP [cytosol] + H+ [cytosol] + Mn2+ [cytosol] + Phosphate [cytosol]. Manganese Mn2 transport via ABC system periplasm (EC 3.6.3.35), encoded by WP_048711663.1 and WP_048711735.1 and WP_048714362.1.
- ATP [cytosol] + H2O [cytosol] + Nickel [cytosol] -> ADP [cytosol] + H+ [cytosol] + Phosphate [cytosol] + Nickel [periplasm]. Nickle (Ni+2) ABC transporter (periplasm) (EC 3.6.3.24), encoded by WP_048712604.1.
- Nickel [periplasm] -> Nickel [cytosol]. Nickel (+2) transport in via permease (no H+), no gene assigned.
- Nickel [cytosol] + H+ [periplasm] -> H+ [cytosol] + Nickel [periplasm]. Nickle (Ni+2) transport out via proton antiport (periplasm), encoded by WP_048714078.1.
- H+ [periplasm] + Nitrite [periplasm] <-> H+ [cytosol] + Nitrite [cytosol]. Nitrite transport in via proton symport, reversible (periplasm), encoded by WP_048713037.1.
- Nitrite [cytosol] + Nitrate [periplasm] -> Nitrate [cytosol] + Nitrite [periplasm]. Nitrate transport in via nitrite antiport (periplasm), encoded by WP_048713037.1.
- ATP [cytosol] + H2O [cytosol] + Zinc [cytosol] -> ADP [cytosol] + H+ [cytosol] + Phosphate [cytosol] + Zinc [periplasm]. Zinc (Zn+2) ABC transporter, efflux (periplasm) (EC 3.6.3.5), encoded by WP_048712604.1.
- ATP [cytosol] + H2O [cytosol] + Zinc [periplasm] -> ADP [cytosol] + H+ [cytosol] + Phosphate [cytosol] + Zinc [cytosol]. Zinc (Zn+2) transport via ABC system (periplasm) (EC 3.6.3.5), encoded by WP_048711663.1 and WP_048711735.1 and WP_048714362.1.
- Zinc [cytosol] + H+ [periplasm] -> H+ [cytosol] + Zinc [periplasm]. Zinc (Zn+2) transport out via proton antiport (periplasm), encoded by WP_048714078.1.